D-Glutamine and D-glutamate metabolism in Lactiplantibacillus plantarum
Subsystem of Lactobacillus plantarum strain Lp790 (Tjmoutinho/Lactobacillus), a genome-scale metabolic model of Lactiplantibacillus plantarum. It holds 3 reactions and 3 genes.
The model file names no subsystems; reactions are grouped by the subsystem or pathway that their identifiers have in BiGG, VMH, KEGG or MetaCyc, so a group may be only a fragment of its pathway.

reaction | equation | compartment | EC | gene rule | PMID
glutamate racemase | L-Glutamate <-> D-Glutamate | cytosol | 5.1.1.3 | 1590_._483_._peg_._1062 or 1590_._483_._peg_._2423 | -
UDP-N-acetylmuramoyl-L-alanine:D-glutamate ligase(ADP-forming) | ATP + D-Glutamate + UDP-N-acetylmuramoyl-L-alanine -> ADP + Phosphate + H+ + UDP-N-acetylmuramoyl-L-alanyl-D-glutamate | cytosol | 6.3.2.9 | 1590_._483_._peg_._2433 | -
UDP-N-acetylmuramate:L-alanine ligase (ADP-forming) | ATP + L-Alanine + UDP-MurNAc -> ADP + Phosphate + H+ + UDP-N-acetylmuramoyl-L-alanine | cytosol | 6.3.2.8 | - | -